AGORA2 Bacteroides dorei ERR2230082: Arginine and proline metabolism
Organism: Bacteroides dorei ERR2230082
19 reactions and 17 genes.

- 5-Deoxyadenosine + H2O → 5-deoxyribose + Adenine in the cytosol. 5-deoxyadenosine nuclosidase, no gene assigned.
- N-acetyl-L-glutamate(2-) + ATP → N-acetyl-L-gamma-glutamyl phosphate(3-) + ADP in the cytosol. acetylglutamate kinase (EC 2.7.2.8), encoded by ERR2230082.contigs.RAST.CDS.2444.
- N(2)-acetyl-L-ornithine + 2-Oxoglutarate ⇌ 2-acetamido-5-oxopentanoate + L-glutamate in the cytosol. acetylornithine transaminase (EC 2.6.1.11), encoded by ERR2230082.contigs.RAST.CDS.3511.
- ATP + L-glutamate → ADP + L-Glutamate 5-phosphate in the cytosol. glutamate 5-kinase (EC 2.7.2.11), encoded by ERR2230082.contigs.RAST.CDS.1063.
- L-Glutamate 5-phosphate + H+ + NADPH ⇌ L-Glutamate 5-semialdehyde + NADP+ + phosphate in the cytosol. Glutamate-5-semialdehyde dehydrogenase, reversible (EC 1.2.1.41), encoded by ERR2230082.contigs.RAST.CDS.1064.
- 4-Guanidinobutanamide + H2O → 4-Guanidinobutanoate + Ammonium in the cytosol. amidase (EC 3.5.1.4), encoded by ERR2230082.contigs.RAST.CDS.1707 or ERR2230082.contigs.RAST.CDS.4576.
- H2O + 2-Phenylacetamide → Ammonium + phenylacetate in the cytosol. amidase (EC 3.5.1.4), encoded by ERR2230082.contigs.RAST.CDS.4576 or ERR2230082.contigs.RAST.CDS.1707.
- Acetamide + H2O → Acetate + Ammonium in the cytosol. amidase (EC 3.5.1.4), encoded by ERR2230082.contigs.RAST.CDS.4576 or ERR2230082.contigs.RAST.CDS.1707.
- Acrylamide + H2O → acrylate + Ammonium in the cytosol. amidase (EC 3.5.1.4), encoded by ERR2230082.contigs.RAST.CDS.1707 or ERR2230082.contigs.RAST.CDS.4576.
- L-arginine + H+ → agmatinium(2+) + CO2 in the cytosol. arginine decarboxylase (EC 4.1.1.19), encoded by ERR2230082.contigs.RAST.CDS.2445.
- agmatinium(2+) + H2O → N-Carbamoylputrescine + Ammonium in the cytosol. Agmantine deiminase (EC 3.5.3.12), encoded by ERR2230082.contigs.RAST.CDS.1708.
- 2-Oxoglutarate + erythro-4-hydroxy-L-glutamate(1-) → 4-hydroxy-2-oxoglutarate(2-) + L-glutamate in the cytosol. L-Erythro-4-Hydroxyglutamate:2-Oxoglutarate Aminotransferase (EC 2.6.1.1), encoded by ERR2230082.contigs.RAST.CDS.4782 or ERR2230082.contigs.RAST.CDS.4573 or ERR2230082.contigs.RAST.CDS.558 or ERR2230082.contigs.RAST.CDS.260.
- 4-hydroxy-2-oxoglutarate(2-) ⇌ glyoxylate + Pyruvate in the cytosol. 2-dehydro-3-deoxy-phosphogluconate aldolase (EC 4.1.2.14), encoded by ERR2230082.contigs.RAST.CDS.4445 and ERR2230082.contigs.RAST.CDS.4445.
- 5-Methylthioadenosine + H2O → 5-Methylthio-D-ribose + Adenine in the cytosol. methylthioadenosine nucleosidase (EC 3.2.2.16), encoded by ERR2230082.contigs.RAST.CDS.3871 and ERR2230082.contigs.RAST.CDS.3871.
- 2-Oxoglutarate + Ornithine → L-Glutamate 5-semialdehyde + L-glutamate in the cytosol. ornithine transaminase (EC 2.6.1.13), encoded by ERR2230082.contigs.RAST.CDS.4620.
- NADP+ + L-proline ⇌ 1-Pyrroline-5-carboxylate + 2 H+ + NADPH in the cytosol. L-ProlineNADP+ 5-oxidoreductase (EC 1.5.1.2), encoded by ERR2230082.contigs.RAST.CDS.3510.
- NAD+ + L-proline → 1-Pyrroline-5-carboxylate + 2 H+ + NADH in the cytosol. L-ProlineNAD+ 5-Oxidoreductase (EC 1.5.1.2, 1.5.99.8), encoded by ERR2230082.contigs.RAST.CDS.3510.
- FAD + L-proline → 1-Pyrroline-5-carboxylate + FADH2 + H+ in the cytosol. Proline Dehydrogenase (EC 1.5.-.-, 1.5.99.8), encoded by ERR2230082.contigs.RAST.CDS.1591.
- trans-4-hydroxy-L-proline + FAD ⇌ L-1-Pyrroline-3-hydroxy-5-carboxylate + FADH2 + H+ in the cytosol. Proline dehydrogenase (trans-4-Hydroxy-L-proline) (EC 1.5.99.8), encoded by ERR2230082.contigs.RAST.CDS.1591.

Genes: ERR2230082.contigs.RAST.CDS.2444, ERR2230082.contigs.RAST.CDS.3511, ERR2230082.contigs.RAST.CDS.1708, ERR2230082.contigs.RAST.CDS.1707, ERR2230082.contigs.RAST.CDS.4576, ERR2230082.contigs.RAST.CDS.2445, ERR2230082.contigs.RAST.CDS.4445, ERR2230082.contigs.RAST.CDS.4782, ERR2230082.contigs.RAST.CDS.4573, ERR2230082.contigs.RAST.CDS.558, ERR2230082.contigs.RAST.CDS.260, ERR2230082.contigs.RAST.CDS.1064, ERR2230082.contigs.RAST.CDS.1063, ERR2230082.contigs.RAST.CDS.3871, ERR2230082.contigs.RAST.CDS.4620, ERR2230082.contigs.RAST.CDS.3510, ERR2230082.contigs.RAST.CDS.1591